One subsystem of filtered-Reactions.tbl (DriesClose/Validation-PaRMMoSaHN), a genome-scale metabolic model of an organism or community that the file does not name: 8 reactions and 3 genes.

reaction | equation | compartment | EC | gene rule | PMID
D-glucose-6-phosphate aldose-ketose-isomerase | D-glucose-6-phosphate <-> D-fructose-6-phosphate | cytosol | 5.3.1.9 | KDHFCO_12730 | -
beta-D-Glucose 6-phosphate ketol-isomerase | beta-D-Glucose 6-phosphate <-> D-fructose-6-phosphate | cytosol | 5.3.1.9 | KDHFCO_12730 | -
D-glucose-6-phosphate:NADP+ 1-oxidoreductase | NADP + D-glucose-6-phosphate <-> H+ + NADPH + 6-phospho-D-glucono-1-5-lactone | cytosol | 1.1.1.49 | KDHFCO_13005 | -
6-Phospho-D-glucono-1,5-lactone lactonohydrolase | H2O + 6-phospho-D-glucono-1-5-lactone -> H+ + 6-Phospho-D-gluconate | cytosol | 3.1.1.31 | KDHFCO_12635 | -
beta-D-Glucose-6-phosphate:NADP+ 1-oxoreductase | NADP + beta-D-Glucose 6-phosphate <-> H+ + NADPH + 6-phospho-D-glucono-1-5-lactone | cytosol | 1.1.1.49 | KDHFCO_13005 | -
D-glucose-6-phosphate:NADP+ 1-oxidoreductase | NADP + 6-O-phosphonato-alpha-D-glucopyranose <-> H+ + NADPH + 6-phospho-D-glucono-1-5-lactone | cytosol | 1.1.1.49 | KDHFCO_13005 | -
alpha-D-Glucose 6-phosphate ketol-isomerase | D-glucose-6-phosphate <-> beta-D-Glucose 6-phosphate | cytosol | 5.3.1.9 | KDHFCO_12730 | -
alpha-D-Glucose 6-phosphate ketol-isomerase | 6-O-phosphonato-alpha-D-glucopyranose <-> 6-O-phosphonato-beta-D-fructofuranose | cytosol | 5.3.1.9 | KDHFCO_12730 | -

Subsystem: formaldehyde oxidation I